One subsystem of Path2Models BMID000000142161, a genome-scale metabolic model of Enterobacter cloacae subsp. cloacae NCTC 9394: 5 reactions and 5 genes.
The model assigns no subsystems; reactions are grouped by the KEGG pathway of their KEGG reaction, so a group may be only a fragment of its pathway. Arrows are two-way because the pipeline did not curate directions.

1. ATP:D-glucose 6-phosphotransferase, EC 2.7.1.1, 2.7.1.2
   H(+) + beta-D-glucose 6-phosphate(2-) + ADP <=> ATP + D-glucopyranose  (intracellular)
   Genes: ENC_38610

2. 1D-myo-Inositol 3-phosphate phosphohydrolase, EC 3.1.3.25
   H2O + 1D-myo-inositol 3-phosphate(2-) <=> myo-inositol + phosphate  (intracellular)
   Genes: ENC_37210

3. dTDP-6-deoxy-L-talose:NADP+ 4-oxidoreductase, EC 1.1.1.133, 1.1.1.134
   H(+) + dTDP-4-dehydro-6-deoxy-L-mannose(2-) + NADPH <=> NADP(+) + dTDP-6-deoxy-beta-L-mannose  (intracellular)
   Genes: ENC_41260

4. dTTP:alpha-D-glucose-1-phosphate thymidylyltransferase, EC 2.7.7.24, 2.7.7.33
   H(+) + diphosphate(3-) + dTDP-alpha-D-glucose <=> H(+) + dTTP(3-) + alpha-D-glucose 1-phosphate(2-)  (intracellular)
   Genes: ENC_41270

5. alpha-D-Glucose 1-phosphate 1,6-phosphomutase, EC 5.4.2.2, 5.4.2.5
   beta-D-glucose 6-phosphate(2-) <=> alpha-D-glucose 1-phosphate(2-)  (intracellular)
   Genes: ENC_20380

Subsystem: Streptomycin biosynthesis